Sphingolipid metabolism in Lacticaseibacillus rhamnosus LRHMDP2
Subsystem of Lactobacillus rhamnosus LRHMDP2 (Tjmoutinho/Lactobacillus), a genome-scale metabolic model of Lacticaseibacillus rhamnosus LRHMDP2. It holds 4 reactions and 4 genes.
The model file names no subsystems; reactions are grouped by the subsystem or pathway that their identifiers have in BiGG, VMH, KEGG or MetaCyc, so a group may be only a fragment of its pathway.

- H2O + LacCer ⇌ Galactose + Glucocerebroside in the cytosol. beta-D-Galactosyl-1,4-beta-D-glucosylceramide galactohydrolase (EC 3.2.1.23), encoded by 1203258_._5_._peg_._34.
- H2O + LacCer ⇌ beta D-Galactose + Glucocerebroside in the cytosol. beta-D-Galactosyl-1,4-beta-D-glucosylceramide galactohydrolase (EC 3.2.1.23), encoded by 1203258_._5_._peg_._34.
- H2O + Sphingomyelin ⇌ H+ + Ceramide + Phosphocholine in the cytosol. Sphingomyelin cholinephosphohydrolase (EC 3.1.4.12), encoded by 1203258_._5_._peg_._1038.
- Neu5Ac + Cerebroside ⇌ H2O + GM4 in the cytosol. Acylneuraminyl hydrolase (EC 3.2.1.18), encoded by 1203258_._5_._peg_._220 or 1203258_._5_._peg_._353.

Genes: 1203258_._5_._peg_._34, 1203258_._5_._peg_._1038, 1203258_._5_._peg_._220, 1203258_._5_._peg_._353